Reactions with no subsystem in Holdemania filiformis DSM 12042 (part 2 of 2)
Subsystem of Generated by homology with MetaCyc database (JunGeng/Microbiota-D3), a genome-scale metabolic model of Holdemania filiformis DSM 12042. It holds 215 reactions and 355 genes.

reaction | equation | compartment | EC | gene rule | PMID
RXN-11313: chitin disaccharide deacetylase;N,N'-diacetylchitobiose deacetylase | Chitobiose + H2O -> acetate + 2-(acetylamino)-4-O-(2-amino-2-deoxy-beta-D-glucopyranosyl)-2-deoxy-beta-D-glucopyranose | system | 3.5.1.105 | WP_006057857.1 | -
RXN-11290: peptidoglycan-N-acetylglucosamine deacetylase | Peptidoglycans + H2O -> acetate + Deacetylated-Peptidoglycan | system | 3.5.1.104 | WP_006058108.1 or WP_006059307.1 | -
RXN0-1081: tRNA adenosine34 deaminase | H+ + H2O + [tRNAArg2]-adenosine34 -> ammonium + Hypoxanthine-37-In-tRNA-Alanines | system | - | WP_006058168.1 | -
ABC-24-RXN: putrescine/spermidine ABC transporter | ATP + H2O -> ADP + H+ + phosphate | system | - | WP_006057677.1 or WP_006058616.1 | -
RXN-11593: 16S rRNA m5C1407 methyltransferase | 16S-rRNA-cytosine1407 + S-Adenosyl-L-methionine -> 16S-rRNA-5-O-methylcytosine1407 + S-adenosyl-L-homocysteine + H+ | system | 2.1.1.178 | WP_006059102.1 | -
RXN-19814: cyclic-di-AMP phosphodiesterase | cyclic di-3',5'-adenylate + H2O -> 5'-O-phosphonoadenylyl-(3'rarr5')-adenosine + H+ | system | - | WP_006057564.1 | -
RXN-19815: pApA hydrolase | 5'-O-phosphonoadenylyl-(3'rarr5')-adenosine + H2O -> 2 AMP + H+ | system | - | WP_006060731.1 | -
RXN-19813: oleate kinase | ATP + oleate -> ADP + oleoyl phosphate | system | - | WP_006057414.1 or WP_006058780.1 or WP_083787632.1 | -
RXN-11637: 16S rRNA 2'-O-ribose C1402 methyltransferase | 16S rRNA cytosine + S-Adenosyl-L-methionine -> 16S-rRNA-2-O-methylcytidine1402 + S-adenosyl-L-homocysteine + H+ | system | 2.1.1.198 | WP_006059975.1 | -
RXN0-7007: tRNA m2A37 methyltransferase | 2 Reduced-2Fe-2S-Ferredoxins + 2 S-Adenosyl-L-methionine + 16S -rRNA adenine -> S-adenosyl-L-homocysteine + 5'-deoxyadenosine + L-methionine + 2 Oxidized-2Fe-2S-Ferredoxins + 2-O-methyladenosine1067 in 23S rRNA | system | - | WP_006058943.1 | -
RXN-11633: 16S rRNA m62A1518,m62A1519 dimethyltransferase | 16S-rRNA-adenine1518-adenine1519 + 4 S-Adenosyl-L-methionine -> 16S-rRNA-N6-dimethyladenine1518-1519 + 4 S-adenosyl-L-homocysteine + 4 H+ | system | 2.1.1.182 | WP_006058063.1 | -
TRANS-RXN-352: deoxycholate efflux pump | -> | several | - | WP_006058633.1 | -
RXN-11638: 16S rRNA m4C1402 methyltransferase | 16S rRNA cytosine + S-Adenosyl-L-methionine -> 16S-rRNA-N4-methylcytidine1402 + S-adenosyl-L-homocysteine + H+ | system | 2.1.1.199 | WP_006058888.1 | -
TRANS-RXN0-574: transport of glucose | -> | several | - | WP_006059804.1 | -
RXN-11591: 16S rRNA m5C967 methyltransferase | 16S-rRNA-cytosine967 + S-Adenosyl-L-methionine -> 16S-rRNA-5-O-methylcytosine967 + S-adenosyl-L-homocysteine + H+ | system | 2.1.1.176 | WP_006058942.1 | -
RXN-11586: 23S rRNA m2A2503 methyltransferase | 23S-rRNA-adenine-2503 + 2 Reduced-2Fe-2S-Ferredoxins + 2 S-Adenosyl-L-methionine -> 23S-rRNA-2-methyladenine2503 + S-adenosyl-L-homocysteine + 5'-deoxyadenosine + L-methionine + 2 Oxidized-2Fe-2S-Ferredoxins | system | 2.1.1.192 | WP_006058943.1 | -
TRANS-RXN0-513: lanthionine ABC transporter | ATP + H2O -> ADP + H+ + phosphate | system | - | WP_006057706.1 or WP_006058806.1 or WP_006058807.1 or WP_006059690.1 or WP_006059691.1 or WP_006059692.1 or WP_039864225.1 | -
RXN-11601: 23S rRNA m5U1939 methyltransferase | 23S-rRNA-uracil-1939 + S-Adenosyl-L-methionine -> 23S-rRNA 5-methyluridine + S-adenosyl-L-homocysteine + H+ | system | 2.1.1.190 | WP_006061207.1 or WP_050767015.1 or WP_156788953.1 | -
RXN-11578: 16S rRNA m7G527 methyltransferase | 16S-rRNA-guanine-527 + S-Adenosyl-L-methionine -> 16S-rRNA-N7-methylguanine527 + S-adenosyl-L-homocysteine | system | 2.1.1.170 | WP_006058112.1 | -
TRANS-RXN0-470: putative inorganic phosphate export protein | -> | several | - | WP_006057625.1 or WP_039864461.1 | -
RXN-11598: 16S rRNA m3U1498 methyltransferase | 16S rRNA uracil + S-Adenosyl-L-methionine -> 16S rRNA containing N3-methylated uridine + S-adenosyl-L-homocysteine + H+ | system | 2.1.1.193 | WP_006060189.1 | -
RXN-11573: 23S rRNA m1G745 methyltransferase | 23S-rRNA-guanine-745 + S-Adenosyl-L-methionine -> 23S-rRNA-N1-methylguanine745 + S-adenosyl-L-homocysteine + H+ | system | 2.1.1.187 | WP_006060119.1 | -
TRANS-RXN0-244: Cd2+:H+ antiporter | <-> | several | - | WP_006059466.1 | -
RXN-11588: 23S rRNA 2'-O-ribose G2251 methyltransferase | 23S-rRNA-guanine-2551 + S-Adenosyl-L-methionine -> 2-O-methylguanosine2251 in 23S rRNA + S-adenosyl-L-homocysteine + H+ | system | 2.1.1.185 | WP_039863555.1 | -
RXN-11602: 23S rRNA m5C1962 methyltransferase | 23S-rRNA-cytosine-1962 + S-Adenosyl-L-methionine -> 23S-rRNA-5-methylcytosine1962 + S-adenosyl-L-homocysteine + H+ | system | 2.1.1.191 | WP_006057635.1 or WP_006058897.1 | -
TRANS-RXN0-510: N-acetyl-DL-methionine transport | ATP + H2O -> ADP + H+ + phosphate | system | - | WP_006057521.1 or WP_006058987.1 or WP_006058988.1 or WP_039863651.1 or WP_039864305.1 or WP_039864634.1 or WP_156788866.1 | -
ABC-36-RXN: transport of L-valine | ATP + H2O -> ADP + H+ + phosphate | system | 7.4.2.2 | WP_006059414.1 or WP_006059415.1 or WP_006059416.1 or WP_006059417.1 | -
TRANS-RXN0-447: transport of adenine | <-> | several | - | WP_006061049.1 | -
ABC-16-RXN: maltose ABC transporter | ATP + H2O -> ADP + H+ + phosphate | system | 7.5.2.1 | WP_006059249.1 | -
TRANS-RXN-8: Fe2+ transporter | -> | several | - | WP_006058413.1 or WP_006058538.1 or WP_006058556.1 or WP_006060793.1 | -
RXN0-3: L-cysteine exporter | ATP + H2O -> ADP + H+ + phosphate | system | - | WP_006059310.1 | -
TRANS-RXN-312: L-phenylalanine transport;transport of L-phenylalanine | ATP + H2O -> ADP + H+ + phosphate | system | 7.4.2.2 | WP_006059414.1 or WP_006059415.1 or WP_006059416.1 or WP_006059417.1 or WP_156788909.1 | -
TRANS-RXN-126: branched chain amino acid transporter BrnQ | <-> | several | - | WP_006058461.1 | -
TRANS-RXN0-487: Mn2+ exporter | -> | several | - | WP_039865532.1 | -
TRANS-RXN0-200: Zn2+:H+ antiporter | <-> | several | - | WP_006059466.1 | -
TRANS-RXN0-593: L-cystine ABC transporter | ATP + H2O -> ADP + H+ + phosphate | system | - | WP_006057706.1 or WP_006058806.1 or WP_006058807.1 or WP_006059690.1 or WP_006059691.1 or WP_006059692.1 or WP_039864225.1 | -
TRANS-RXN-122A: transport of L-aspartate;L-aspartate:H+ symporter;aspartate transport | <-> | several | - | WP_006058910.1 | -
TRANS-RXN0-503: maltotriose ABC transporter | ATP + H2O -> ADP + H+ + phosphate | system | 7.5.2.1 | WP_006059249.1 | -
ABC-8-RXN: Transport of a dipeptide | ATP + H2O -> ADP + H+ + phosphate | system | - | WP_006059822.1 or WP_006059825.1 or WP_006059829.1 or WP_006059830.1 or WP_006059831.1 or WP_006059834.1 or WP_006060967.1 or WP_039864827.1 | -
TRANS-RXN-167A: D-glucosamine PTS permease | GLUM + Hpr-pi-phospho-L-histidines -> D-Glucosamine phosphate + -His- | system | 2.7.1.191 | WP_006057366.1 or WP_006057421.1 or WP_006057502.1 or WP_006057552.1 or WP_006057553.1 or WP_006057892.1 or WP_006057906.1 or WP_006057918.1 or WP_006058014.1 or WP_006058468.1 or WP_006058748.1 or WP_006058756.1 or WP_006059328.1 or WP_006059471.1 or WP_006060317.1 or WP_006060318.1 or WP_006060324.1 or WP_006061015.1 or WP_006061245.1 or WP_006061325.1 or WP_006061326.1 or WP_039863746.1 or WP_117894747.1 or WP_156788814.1 or WP_156788843.1 or WP_156788861.1 | -
1.1.1.272-RXN: (D)-2-hydroxyacid dehydrogenase (NADP+) | 2-Oxo-carboxylates + NADPH + H+ -> (R)-2-Hydroxyacid + NADP+ | system | 1.1.1.272 | WP_039863677.1 | -
ABC-25-RXN: putrescine/spermidine ABC transporter;transport of putresince | ATP + H2O -> ADP + H+ + phosphate | system | - | WP_006057674.1 or WP_006057677.1 or WP_006058616.1 or WP_006059367.1 | -
TRANS-RXN-353: novobiocin efflux pump | -> | several | - | WP_006058633.1 | -
TRANS-RXN-162: L-glutamate:H+ symporter | <-> | several | - | WP_006058910.1 | -
TRANS-RXN-132: uracil:H+ symporter;uracil:H+ symporter UraA | <-> | several | - | WP_006060186.1 | -
TRANS-RXN0-575: transport of maltose | -> | several | - | WP_006059804.1 | -
RXN0-6: Fe2+:H+ antiporter | <-> | several | - | WP_006059466.1 | -
TRANS-RXN0-207: Cu+ exporting P-type ATPase | ATP + H2O -> ADP + H+ + phosphate | system | - | WP_006059333.1 | -
RXN0-4522: methionine transport | ATP + H2O -> ADP + H+ + phosphate | system | - | WP_006057521.1 or WP_006058987.1 or WP_006058988.1 or WP_039863651.1 or WP_039864305.1 or WP_039864634.1 or WP_156788866.1 | -
TRANS-RXN-366: cefoperazone ABC exporter | ATP + H2O -> ADP + H+ + phosphate | system | 7.6.2.2 | WP_006059146.1 or WP_006059525.1 or WP_006061109.1 or WP_039864138.1 or WP_039864299.1 | -
TRANS-RXN0-549: transport of poly-beta-1,6-N-acetyl-D-glucosamine | -> | several | - | WP_006060637.1 | -
TRANS-RXN0-511: L-methionine S-oxide transport | ATP + H2O -> ADP + H+ + phosphate | system | - | WP_006057521.1 or WP_006058987.1 or WP_006058988.1 or WP_039863651.1 or WP_039864305.1 or WP_039864634.1 or WP_156788866.1 | -
ABC-18-RXN: transport of beta-D-galactose | ATP + H2O -> ADP + H+ + phosphate | system | - | WP_006057752.1 or WP_006060870.1 or WP_006061061.1 or WP_006061062.1 or WP_006061063.1 | -
TRANS-RXN-99: choline:H+ symporter | <-> | several | - | WP_006058920.1 | -
TRANS-RXN-290: D-cystine ABC transporter | ATP + H2O -> ADP + H+ + phosphate | system | - | WP_006057706.1 or WP_006058806.1 or WP_006058807.1 or WP_006059690.1 or WP_006059691.1 or WP_006059692.1 or WP_039864225.1 | -
TRANS-RXN-153A: transport and phosphorylation of salicin;transport of salicin | salicin + Hpr-pi-phospho-L-histidines -> salicin 6-phosphate + -His- | system | 2.7.1.199 | WP_006058000.1 or WP_006058002.1 or WP_006058206.1 or WP_006058242.1 or WP_006058244.1 or WP_006058259.1 or WP_006058421.1 or WP_006058821.1 or WP_006058822.1 or WP_006059351.1 or WP_006059364.1 or WP_006059564.1 or WP_006060867.1 or WP_039864456.1 or WP_083787597.1 | -
RXN0-5297: salicin 6-phosphate glucohydrolase | salicin 6-phosphate + H2O -> salicyl alcohol + beta-D-glucose 6-phosphate | system | 3.2.1.86 | WP_006057271.1 or WP_006058420.1 or WP_006061179.1 or WP_006061180.1 or WP_039863975.1 | -
TRANS-RXN0-617: homocystine ABC transporter | ATP + H2O -> ADP + H+ + phosphate | system | - | WP_006057706.1 or WP_006058806.1 or WP_006058807.1 or WP_006059690.1 or WP_006059691.1 or WP_006059692.1 or WP_039864225.1 | -
TRANS-RXN-126A: branched chain amino acid transporter BrnQ | <-> | several | - | WP_006058461.1 | -
TRANS-RXN0-508: djenkolate ABC transporter | ATP + H2O -> ADP + H+ + phosphate | system | - | WP_006057706.1 or WP_006058806.1 or WP_006058807.1 or WP_006059690.1 or WP_006059691.1 or WP_006059692.1 or WP_039864225.1 | -
ABC-34-RXN: transport of glycerol-3-phosphate | ATP + H2O -> ADP + H+ + phosphate | system | - | WP_006057510.1 or WP_006059251.1 or WP_006061154.1 or WP_006061166.1 or WP_006061167.1 | -
RXN0-5205: Zn2+-exporting ATPase | ATP + H2O -> ADP + H+ + phosphate | system | - | WP_039864313.1 | -
TRANS-RXN0-595: flavin mononucleotide (FMN) export | -> | several | - | WP_006057802.1 or WP_006060367.1 or WP_039863713.1 or WP_050766954.1 | -
TRANS-RXN0-504: maltotetraose ABC transporter | ATP + H2O -> ADP + H+ + phosphate | system | 7.5.2.1 | WP_006059249.1 | -
ABC-9-RXN: transport of ferric dicitrate | ATP + H2O -> ADP + H+ + phosphate | system | - | WP_006059494.1 or WP_006059495.1 or WP_006059990.1 or WP_006059992.1 | -
TRANS-RXN-3: K+ transporter Kup;K+ transporter TrkH;K+ transporter TrkG | <-> | several | - | WP_006057227.1 or WP_006059337.1 | -
RXN0-17: N-acetylmuramic acid PTS permease | Hpr-pi-phospho-L-histidines + N-Acetylmuramate -> N-acetyl-D-muramate 6-phosphate + -His- | system | 2.7.1.192 | WP_006057258.1 or WP_006057337.1 or WP_039864822.1 | -
TRANS-RXN-168: trehalose PTS permease | Hpr-pi-phospho-L-histidines + alpha,alpha-trehalose -> -His- + alpha,alpha-trehalose 6-phosphate | system | 2.7.1.201 | WP_006057258.1 or WP_006057337.1 or WP_039864822.1 | -
TRANS-RXN0-478: selenate ABC transporter;selenate  ABC transporter | ATP + H2O -> ADP + H+ + phosphate | system | - | WP_006059545.1 | -
ABC-7-RXN: thiosulfate ABC transporter | ATP + H2O -> ADP + H+ + phosphate | system | - | WP_006059545.1 | -
RXN-18435: 7,8-dihydro-8-oxoguanine DNA glycosylase | DNA-With-GO + H2O -> 7,8-dihydro-8-oxoguanine + DNA with removed adenine mismatch leaving an AP site | system | 3.2.2.23 | WP_006059027.1 | -
TRANS-RXN-194: calmodulin-stimulated calcium-ATPase;plastid envelope ATPase;calcium-transporting ATPase;plasma membrane calcium-transporting ATPase;plasma membrane Ca2+-ATPase | ATP + H2O -> ADP + H+ + phosphate | system | - | WP_006058972.1 or WP_006059772.1 | -
TRANS-RXN-165: D-mannose PTS permease | D-Mannose + Hpr-pi-phospho-L-histidines -> D-mannose-6-phosphate + -His- | system | 2.7.1.191 | WP_006057366.1 or WP_006057421.1 or WP_006057502.1 or WP_006057552.1 or WP_006057553.1 or WP_006057892.1 or WP_006057906.1 or WP_006057918.1 or WP_006058014.1 or WP_006058468.1 or WP_006058748.1 or WP_006058756.1 or WP_006059328.1 or WP_006059471.1 or WP_006060317.1 or WP_006060318.1 or WP_006060324.1 or WP_006061015.1 or WP_006061245.1 or WP_006061325.1 or WP_006061326.1 or WP_039863746.1 or WP_117894747.1 or WP_156788814.1 or WP_156788843.1 or WP_156788861.1 | -
TRANS-RXN0-573: transport of a glycerophosphodiester | ATP + H2O -> ADP + H+ + phosphate | system | - | WP_006057510.1 or WP_006059251.1 or WP_006061154.1 or WP_006061166.1 or WP_006061167.1 | -
ABC-19-RXN: transport of molybdate;molybdate ABC transporter | ATP + H2O -> ADP + H+ + phosphate | system | - | WP_006059545.1 | -
RXN0-2461: transport and phosphorylation of L-ascorbate | L-ascorbate + Hpr-pi-phospho-L-histidines -> -His- + L-ascorbate 6-phosphate | system | 2.7.1.194 | WP_006058194.1 or WP_039864538.1 | -
TRANS-RXN-291: diaminopimelate ABC transporter | ATP + H2O -> ADP + H+ + phosphate | system | - | WP_006057706.1 or WP_006058806.1 or WP_006058807.1 or WP_006059690.1 or WP_006059691.1 or WP_006059692.1 or WP_039864225.1 | -
TRANS-RXN-272: flavin adenine dinucleotide (FAD) export | -> | several | - | WP_006057802.1 or WP_006060367.1 or WP_039863713.1 or WP_050766954.1 | -
TRANS-RXN-155B: transport and phosphorylation of chitobiose | Chitobiose + Hpr-pi-phospho-L-histidines -> N,N'-diacetylchitobiose 6'-phosphate + -His- | system | 2.7.1.196 | WP_006057714.1 or WP_006060026.1 | -
3.6.3.15-RXN: V-type Na+-translocating ATPase | ATP + H2O <-> ADP + H+ + phosphate | system | 7.2.2.1 | WP_006060817.1 | -
TRANS-RXN-126B: branched chain amino acid transporter BrnQ | <-> | several | - | WP_006058461.1 | -
ABC-35-RXN: transport of L-leucine;L-leucine transport | ATP + H2O -> ADP + H+ + phosphate | system | 7.4.2.2 | WP_006059414.1 or WP_006059415.1 or WP_006059416.1 or WP_006059417.1 or WP_156788909.1 | -
ABC-15-RXN: transport of L-isoleucine | ATP + H2O -> ADP + H+ + phosphate | system | 7.4.2.2 | WP_006059414.1 or WP_006059415.1 or WP_006059416.1 or WP_006059417.1 | -
TRANS-RXN0-202: methionine transport | ATP + H2O -> ADP + H+ + phosphate | system | - | WP_006057521.1 or WP_006058987.1 or WP_006058988.1 or WP_039863651.1 or WP_039864305.1 or WP_039864634.1 or WP_156788866.1 | -
TRANS-RXN0-541: transport of methyl-beta-D-galactoside | ATP + H2O -> ADP + H+ + phosphate | system | - | WP_006057752.1 or WP_006060870.1 or WP_006061061.1 or WP_006061062.1 or WP_006061063.1 | -
ABC-12-RXN: transport of L-glutamine | ATP + H2O -> ADP + H+ + phosphate | system | 7.4.2.1 | WP_156788826.1 | -
TRANS-RXN0-181: TatABCE protein export complex | -> | several | - | WP_006058551.1 | -
TRANS-RXN-283: glycine betaine ABC transporter | ATP + H2O -> ADP + H+ + phosphate | system | - | WP_006060978.1 or WP_006060980.1 | -
TRANS-RXN-2: K+ transporting ATPase | ATP + H2O -> ADP + H+ + phosphate | system | - | WP_006058253.1 or WP_006058254.1 or WP_006058255.1 | -
TRANS-RXN-169: transport and phosphorylation of D-sorbitol;transport of D-sorbitol | Hpr-pi-phospho-L-histidines + D-sorbitol -> D-sorbitol 6-phosphate + -His- | system | 2.7.1.198 | WP_006058438.1 | -
RXN-17726: lactulose galactohydrolase | lactulose + H2O -> D-Fructose + beta-D-galactopyranose | system | - | WP_006059321.1 | -
URKI-RXN: uridine kinase | GTP + uridine -> GDP + H+ + UMP | system | 2.7.1.48 | WP_006060687.1 | -
TRANS-RXN-214: Na(+)-translocating NADH-quinone reductase | NADH + H+ + UQ -> NAD+ + UQH2 | system | 7.2.1.1 | WP_006058776.1 or WP_139248583.1 | -
RXN-17416: 7beta-dihydroxy-3-oxo-5beta-cholanoyl-CoA 4-oxidoreductase | 7beta-hydroxy-3-oxochol-24-oyl-CoA + NAD+ -> 7beta-hydroxy-3-oxochol-4-en-24-oyl-CoA + NADH + H+ | system | 1.3.1.116 | WP_006057709.1 or WP_006061270.1 | -
RXN-17415: 3-oxo-chenodeoxycholate 3-dehydrogenase | 7alpha-hydroxy-3-oxo-5beta-cholanate + NADPH + H+ -> isochenodeoxycholate + NADP+ | system | 1.1.1.393 | WP_156788845.1 | -
RXN-17414: 3-oxo-ocholate 3-dehydrogenase | 3-dehydrocholate + NADPH + H+ -> isocholate + NADP+ | system | 1.1.1.393 | WP_156788845.1 | 16299351
RXN-17393: endolytic murein transglycosylase | a nascent peptidoglycan (meso-DAP containing) -> a mature peptidoglycan strand with 1,6-anhydro-MurNAc terminus + a nascent peptidoglycan (meso-DAP containing) with GlcNAc terminus | system | 4.2.2.n2 | WP_006060686.1 | -
PEPTIDYLPROLYL-ISOMERASE-RXN: peptidyl-prolyl cis-trans isomerase;Peptidyl-prolyl cis-trans isomerase B | Peptidylproline (omega=180) <-> Peptidylproline (omega=0) | system | 5.2.1.8 | WP_006059188.1 | -
SELENOCYSTEINE-LYASE-RXN: selenocysteine lyase | A(H2) + L-selenocysteine -> an oxidized electron carrier + L-alanine + 2 H+ + selenide | system | 4.4.1.16 | WP_006058935.1 | -
RXN-16701: 2-oxoglutarate reductase ((S)-2-hydroxyglutarate-forming) | (S)-2-hydroxyglutarate + NAD+ <-> 2-oxoglutarate + NADH + H+ | system | 1.1.1.399 | WP_006059763.1 | -
MALTACETYLTRAN-RXN: maltose O-acetyltransferase | acetyl-CoA + Maltose -> CoA + 6-O-acetyl-alpha-D-glucopyranosyl-(1rarr4)-D-glucose | system | 2.3.1.79 | WP_006059518.1 or WP_006060508.1 | -
LTARTDEHYDRA-RXN: L(+)-tartrate dehydratase | L-tartrate -> oxaloacetate + H2O | system | 4.2.1.32 | WP_006060098.1 | -
LTAA-RXN: L-allo-threonine aldolase | L-allo-threonine -> acetaldehyde + glycine | system | 4.1.2.48, 4.1.2.49 | WP_006061324.1 or WP_039865088.1 | -
RXN0-7101: D-gluconate 5-dehydrogenase | D-gluconate + NAD+ <-> 5-dehydro-D-gluconate + NADH + H+ | system | - | WP_156788858.1 | -
RXN-14367: D-gluconate 5-dehydrogenase;5-dehydro-D-gluconate reductase | 5-dehydro-D-gluconate + NADPH + H+ -> D-gluconate + NADP+ | system | - | WP_039864314.1 | 7751271
RXN0-6366: protein methylthiotransferase | A(H2) + Asp(-) + 2 S-Adenosyl-L-methionine + S-sulfanyl-[sulfur acceptor] -> S-adenosyl-L-homocysteine + an oxidized electron carrier + 5'-deoxyadenosine + L-methionine + 2 H+ + 3-(methylsulfanyl)-L-aspartate residue + Unsulfurated-Sulfur-Acceptors | system | 2.8.4.4 | WP_039864266.1 | -
RXN-12588: cysteine desulfurtrase;cysteine desulfurase;L-cysteine desulfurase | L-cysteine + Unsulfurated-Sulfur-Acceptors -> L-alanine + S-sulfanyl-[sulfur acceptor] | system | 2.8.1.7 | WP_006058935.1 or WP_006059075.1 | -
RXN0-5063: isopentenyl-adenosine tRNA methylthiolase | 2-methylthio-N-dimethylallyladenosine37 in tRNA + A(H2) + 2 S-Adenosyl-L-methionine + S-sulfanyl-[sulfur acceptor] -> S-adenosyl-L-homocysteine + an oxidized electron carrier + 5'-deoxyadenosine + 2-methylsulfanyl-N6-dimethylallyladenosine37 in tRNA + L-methionine + 2 H+ + Unsulfurated-Sulfur-Acceptors | system | 2.8.4.3 | WP_006060191.1 or WP_006060857.1 | -
3.1.3.68-RXN: 2-deoxyglucose-6-phosphate phosphatase;2-deoxy-D-glucose 6-phosphate phosphatase | 2-deoxy-D-glucose 6-phosphate + H2O -> 2-Deoxy-D-glucose + phosphate | system | 3.1.3.68 | WP_006060541.1 | -
TRANS-RXN0-540: 2-deoxy-D-glucose PTS permease | 2-Deoxy-D-glucose + Hpr-pi-phospho-L-histidines -> 2-deoxy-D-glucose 6-phosphate + -His- | system | 2.7.1.199 | WP_006057366.1 or WP_006057421.1 or WP_006057502.1 or WP_006057552.1 or WP_006057553.1 or WP_006057892.1 or WP_006057906.1 or WP_006057918.1 or WP_006058014.1 or WP_006058468.1 or WP_006058748.1 or WP_006058756.1 or WP_006059328.1 or WP_006059471.1 or WP_006060317.1 or WP_006060318.1 or WP_006060324.1 or WP_006061015.1 or WP_006061245.1 or WP_006061325.1 or WP_006061326.1 or WP_039863746.1 or WP_117894747.1 or WP_156788814.1 or WP_156788843.1 or WP_156788861.1 | -